Murein Biosynthesis in Pseudomonas putida KT2440
Subsystem of iJN1463_naringenin_corrected (SBGlab/introduccion_a_FLYCOP), a genome-scale metabolic model of Pseudomonas putida KT2440. It holds 15 reactions and 11 genes.
The model file names no subsystems; reactions are grouped by the subsystem or pathway that their identifiers have in BiGG, VMH, KEGG or MetaCyc, so a group may be only a fragment of its pathway.

1. Murein polymerizing transglycosylase
   2 Undecaprenyl-diphospho-N-acetylmuramoyl-(N-acetylglucosamine)-L-ala-D-glu-meso-2,6-diaminopimeloyl-D-ala-D-ala [cytosol] => 2 H+ [cytosol] + Two linked disacharide pentapeptide murein units (uncrosslinked, middle of chain) [periplasm] + 2 Undecaprenyl diphosphate [cytosol]
   Genes: (PP_0572 and PP_1336 and PP_0601) or (PP_4683 and PP_1336 and PP_0601) or (PP_5084 and PP_1336 and PP_0601) or (PP_5107 and PP_1336 and PP_0601)

2. Murein crosslinking transpeptidase 1A:(A2pm->D-ala) (periplasm)
   Two linked disacharide pentapeptide murein units (uncrosslinked, middle of chain) => D-Alanine + Two disacharide linked murein units, pentapeptide crosslinked tetrapeptide (A2pm->D-ala) (middle of chain)  (periplasm)
   Genes: PP_5084 or PP_4683 or PP_3741 or PP_4807 or PP_1331

3. Murein D,D-carboxypeptidase (murein5px4p) (periplasm), EC 3.4.16.4
   H2O + Two disacharide linked murein units, pentapeptide crosslinked tetrapeptide (A2pm->D-ala) (middle of chain) => D-Alanine + Two disacharide linked murein units, tetrapeptide corsslinked tetrapeptide (A2pm->D-ala) (middle of chain)  (periplasm)
   Genes: PP_4803 or PP_2098

4. Murein L,D-carboxypeptidase (murein5px4p) (periplasm), EC 3.4.17.13
   H2O + Two disacharide linked murein units, pentapeptide crosslinked tetrapeptide (A2pm->D-ala) (middle of chain) => D-Alanyl-D-alanine + Two disacharide linked murein units, tripeptide crosslinked tetrapeptide (A2pm->D-ala) (middle of chain)  (periplasm)

5. Murein crosslinking transpeptidase 1B:(A2pm->A2pm) (periplasm)
   Two linked disacharide pentapeptide murein units (uncrosslinked, middle of chain) => D-Alanyl-D-alanine + Two disacharide linked murein units, pentapeptide corsslinked tripeptide (A2pm->A2pm) (middle of chain)  (periplasm)
   Genes: PP_5084 or PP_4683

6. Murein L,D-carboxypeptidase (murein5px3p) (periplasm), EC 3.4.17.13
   H2O + Two disacharide linked murein units, pentapeptide corsslinked tripeptide (A2pm->A2pm) (middle of chain) => D-Alanyl-D-alanine + Two disacharide linked murein units, tripeptide crosslinked tripeptide (A2pm->A2pm) (middle of chain)  (periplasm)

7. Murein D,D-carboxypeptidase (murein5p5p) (periplasm), EC 3.4.16.4
   H2O + Two linked disacharide pentapeptide murein units (uncrosslinked, middle of chain) => D-Alanine + Two linked disacharide pentapeptide and tetrapeptide murein units (uncrosslinked, middle of chain)  (periplasm)
   Genes: PP_2098 or PP_4803

8. Murein D,D-carboxypeptidase (murein5p4p) (periplasm), EC 3.4.16.4
   H2O + Two linked disacharide pentapeptide and tetrapeptide murein units (uncrosslinked, middle of chain) => D-Alanine + Two linked disacharide tetrapeptide murein units (uncrosslinked, middle of chain)  (periplasm)
   Genes: PP_4803 or PP_2098

9. Murein L,D-carboxypeptidase (murein4p4p) (periplasm), EC 3.4.17.13
   H2O + Two linked disacharide tetrapeptide murein units (uncrosslinked, middle of chain) => D-Alanine + Two linked disacharide tetrapeptide and tripeptide murein units (uncrosslinked, middle of chain)  (periplasm)

10. Murein L,D-carboxypeptidase (murein4p3p) (periplasm), EC 3.4.17.13
   H2O + Two linked disacharide tetrapeptide and tripeptide murein units (uncrosslinked, middle of chain) => D-Alanine + Two linked disacharide tripeptide murein units (uncrosslinked, middle of chain)  (periplasm)

11. Murein L,D-carboxypeptidase (murein5p5p) (periplasm), EC 3.4.17.13
   H2O + Two linked disacharide pentapeptide murein units (uncrosslinked, middle of chain) => D-Alanyl-D-alanine + Two linked disacharide pentapeptide and tripeptide murein units (uncrosslinked, middle of chain)  (periplasm)

12. Murein D,D-carboxypeptidase (murein5p3p) (periplasm), EC 3.4.16.4
   H2O + Two linked disacharide pentapeptide and tripeptide murein units (uncrosslinked, middle of chain) => D-Alanine + Two linked disacharide tetrapeptide and tripeptide murein units (uncrosslinked, middle of chain)  (periplasm)
   Genes: PP_2098 or PP_4803

13. Murein polymerizing transglycosylase 2 (three linked units)
   Two linked disacharide pentapeptide murein units (uncrosslinked, middle of chain) [periplasm] + Undecaprenyl-diphospho-N-acetylmuramoyl-(N-acetylglucosamine)-L-ala-D-glu-meso-2,6-diaminopimeloyl-D-ala-D-ala [cytosol] => H+ [cytosol] + Three linked disacharide pentapeptide murein units (uncrosslinked, middle of chain) [periplasm] + Undecaprenyl diphosphate [cytosol]
   Genes: (PP_0572 and PP_1336 and PP_0601) or (PP_4683 and PP_1336 and PP_0601) or (PP_5084 and PP_1336 and PP_0601) or (PP_5107 and PP_1336 and PP_0601)

14. Murein crosslinking transpeptidase 1A:(A2pm->D-ala) (periplasm)
   Three linked disacharide pentapeptide murein units (uncrosslinked, middle of chain) => 2 D-Alanine + Three disacharide linked murein units (pentapeptide crosslinked tetrapeptide (A2pm->D-ala) tetrapeptide corsslinked tetrapeptide (A2pm->D-ala)) (middle of chain)  (periplasm)
   Genes: PP_1331 or PP_5084 or PP_3741 or PP_4683

15. Murein D,D-carboxypeptidase (murein5px4px4p) (periplasm), EC 3.4.16.4
   H2O + Three disacharide linked murein units (pentapeptide crosslinked tetrapeptide (A2pm->D-ala) tetrapeptide corsslinked tetrapeptide (A2pm->D-ala)) (middle of chain) => D-Alanine + Three disacharide linked murein units (tetrapeptide crosslinked tetrapeptide (A2pm->D-ala) & tetrapeptide corsslinked tetrapeptide (A2pm->D-ala)) (middle of chain)  (periplasm)
   Genes: PP_2098 or PP_4803

Genes: PP_5084, PP_4683, PP_3741, PP_4807, PP_1331, PP_4803, PP_2098, PP_0572, PP_1336, PP_0601, PP_5107